One subsystem of EMBL GEMs Corynebacterium provencense SN15, a genome-scale metabolic model of Corynebacterium provencense SN15: 103 reactions and 91 genes.
The model file names no subsystems; reactions are grouped by the subsystem or pathway that their identifiers have in BiGG, VMH, KEGG or MetaCyc, so a group may be only a fragment of its pathway.

- 4-amino-4-deoxychorismate -> 4-Aminobenzoate + H+ + Pyruvate in the cytosol. 4-aminobenzoate synthase (EC 4.1.3.38), encoded by WP_066585285.1 or WP_066588673.1.
- 4-Aminobenzoate + 6-hydroxymethyl-dihydropterin pyrophosphate -> Dihydropteroate + Diphosphate in the cytosol. Dihydropteroate synthase (EC 2.5.1.15), encoded by WP_066586816.1.
- ATP + Dihydropteroate + L-Glutamate -> ADP + 7,8-Dihydrofolate + H+ + Phosphate in the cytosol. Dihydrofolate synthase (EC 6.3.2.17), encoded by WP_078057109.1.
- 7,8-Dihydrofolate + H+ + NADPH <-> NADP+ + 5,6,7,8-Tetrahydrofolate in the cytosol. Dihydrofolate reductase (EC 1.5.1.3), encoded by WP_078057539.1.
- Glyceraldehyde 3-phosphate + H+ + Pyruvate -> CO2 + 1-deoxy-D-xylulose 5-phosphate in the cytosol. 1-deoxy-D-xylulose 5-phosphate synthase (EC 2.2.1.7), encoded by WP_066585594.1.
- 1-deoxy-D-xylulose 5-phosphate + H+ + NADPH -> 2-C-methyl-D-erythritol 4-phosphate + NADP+ in the cytosol. 1-deoxy-D-xylulose reductoisomerase (EC 1.1.1.267), encoded by WP_066582959.1.
- 2-C-methyl-D-erythritol 4-phosphate + CTP + H+ -> 4-(cytidine 5'-diphospho)-2-C-methyl-D-erythritol + Diphosphate in the cytosol. 2-C-methyl-D-erythritol 4-phosphate cytidylyltransferase (EC 2.7.7.60), no gene assigned.
- 4-(cytidine 5'-diphospho)-2-C-methyl-D-erythritol + ATP -> 2-phospho-4-(cytidine 5'-diphospho)-2-C-methyl-D-erythritol + ADP + H+ in the cytosol. 4-(cytidine 5'-diphospho)-2-C-methyl-D-erythritol kinase (EC 2.7.1.148), encoded by WP_066583497.1.
- 2-phospho-4-(cytidine 5'-diphospho)-2-C-methyl-D-erythritol -> 2-C-methyl-D-erythritol 2,4-cyclodiphosphate + CMP in the cytosol. 2-C-methyl-D-erythritol 2,4-cyclodiphosphate synthase (EC 4.6.1.12), no gene assigned.
- 1-deoxy-D-xylulose 5-phosphate + NAD+ + O-Phospho-4-hydroxy-L-threonine -> CO2 + H+ + 2 H2O + NADH + Pyridoxine 5'-phosphate + Phosphate in the cytosol. Pyridoxine 5'-phosphate synthase, no gene assigned.
- H2O + Pyridoxine 5'-phosphate -> Phosphate + Pyridoxine in the cytosol. Pyridoxine 5-phosphate phosphatase (EC 3.1.3.74), encoded by WP_066587606.1.
- ATP + L-Cysteine + 1-deoxy-D-xylulose 5-phosphate + L-Tyrosine -> 4-Methyl-5-(2-phosphoethyl)-thiazole + L-Alanine + AMP + CO2 + H+ + H2O + Diphosphate + 4-Hydroxy-benzyl alcohol in the cytosol. Thiazole phosphate synthesis, encoded by WP_066589103.1 or WP_078057441.1.
- 2-Methyl-4-amino-5-hydroxymethylpyrimidine diphosphate + 4-Methyl-5-(2-phosphoethyl)-thiazole + H+ -> Diphosphate + Thiamin monophosphate in the cytosol. Thiamine-phosphate diphosphorylase (EC 2.5.1.3), encoded by WP_066589099.1.
- ATP + Thiamin monophosphate -> ADP + Thiamine diphosphate in the cytosol. Thiamine-phosphate kinase (EC 2.7.4.16), encoded by WP_066585693.1.
- L-Aspartate + H+ -> Beta-Alanine + CO2 in the cytosol. Aspartate 1-decarboxylase (EC 4.1.1.15), encoded by WP_066586826.1.
- Beta-Alanine + ATP + (R)-Pantoate -> AMP + H+ + (R)-Pantothenate + Diphosphate in the cytosol. Pantothenate synthase (EC 6.3.2.1), encoded by WP_078057283.1.
- ATP + (R)-Pantothenate -> D-4'-Phosphopantothenate + ADP + H+ in the cytosol. Pantothenate kinase (EC 2.7.1.33), encoded by WP_066585788.1.
- D-4'-Phosphopantothenate + CTP + L-Cysteine -> N-((R)-4-Phosphopantothenoyl)-L-cysteine + CMP + H+ + Diphosphate in the cytosol. Phosphopantothenate-cysteine ligase (EC 6.3.2.5), encoded by WP_066589932.1.
- N-((R)-4-Phosphopantothenoyl)-L-cysteine + H+ -> CO2 + Pantetheine 4'-phosphate in the cytosol. Phosphopantothenoylcysteine decarboxylase (EC 4.1.1.36), encoded by WP_066589932.1.
- ATP + H+ + Pantetheine 4'-phosphate -> Dephospho-CoA + Diphosphate in the cytosol. Pantetheine-phosphate adenylyltransferase (EC 2.7.7.3), encoded by WP_066583019.1.
- ATP + Dephospho-CoA -> ADP + CoA + H+ in the cytosol. Dephospho-CoA kinase (EC 2.7.1.24), encoded by WP_066588791.1.
- L-Aspartate + O2 -> H+ + Hydrogen peroxide + Iminoaspartate in the cytosol. L-aspartate oxidase (EC 1.4.3.16), no gene assigned.
- Dihydroxyacetone phosphate + Iminoaspartate -> 2 H2O + Phosphate + Quinolinate in the cytosol. Quinolinate synthase (EC 2.5.1.72), encoded by WP_066589965.1.
- 2 H+ + 5-Phospho-alpha-D-ribose 1-diphosphate + Quinolinate -> CO2 + Nicotinate D-ribonucleotide + Diphosphate in the cytosol. Nicotinate-nucleotide diphosphorylase (carboxylating) (EC 2.4.2.19), encoded by WP_066588935.1.
- L-Cysteine + Dethiobiotin -> L-Alanine + Biotin + 2 H+ in the cytosol. Biotin synthase (ala-L producing), encoded by WP_066589142.1.
- Dethiobiotin + 2 Sulfur <-> Biotin + Hydrogen sulfide in the cytosol. Biotin synthase (EC 2.8.1.6), encoded by WP_066589142.1.
- GTP + H2O -> Cyclic pyranopterin monophosphate + Diphosphate in the cytosol. Cyclic pyranopterin monophosphate synthase (EC 4.1.99.18), encoded by WP_066584252.1 and WP_078057214.1.
- Cyclic pyranopterin monophosphate + Cu2+ + 2 MoaD Protein with thiocarboxylate -> 5 H+ + 2 MoaD Protein with carboxylate + Molybdopterin in the cytosol. Molybdopterin synthase, no gene assigned.
- ATP + H+ + MoaD Protein with carboxylate -> MoaD Protein with bound AMP + Diphosphate in the cytosol. Molybdopterin synthase sulfurylase, no gene assigned.
- IscS with bound sulfur + MoaD Protein with bound AMP + NADH -> AMP + IscS sulfur acceptor protein + MoaD Protein with thiocarboxylate + NAD+ in the cytosol. MoaD sulfuration (nadh, assumed), no gene assigned.
- L-Cysteine + IscS sulfur acceptor protein -> L-Alanine + IscS with bound sulfur in the cytosol. ISC Cysteine desulfuration, encoded by WP_066583101.1.
- ATP + H+ + Molybdopterin -> Adenylated molybdopterin + Diphosphate in the cytosol. Molybdopterin adenylyltransferase (EC 2.7.7.75), encoded by WP_066584222.1.
- Molybdenum cofactor + Adenylated molybdopterin -> AMP + Bis-molybdenum cofactor + Cu2+ in the cytosol. Bis-molybdenum cofactor synthase, encoded by WP_066583519.1 or WP_066584240.1 or WP_066586003.1.
- Bis-molybdenum cofactor + GTP + H+ -> Bis-molybdopterin mono-guanine dinucleotide + Diphosphate in the cytosol. Bis-molybdopterin guanine dinucleotide synthase (single GDP), no gene assigned.
- Bis-molybdopterin mono-guanine dinucleotide + GTP + H+ -> Bis-molybdopterin guanine dinucleotide + Diphosphate in the cytosol. Bis-molybdopterin guanine dinucleotide synthase, no gene assigned.
- 2 H+ + Molybdate + Adenylated molybdopterin -> AMP + Cu2+ + H2O + Molybdenum cofactor in the cytosol. Molybdenum cofactor synthase, encoded by WP_066583519.1 or WP_066584240.1 or WP_066586003.1.
- D-Ribulose 5-phosphate -> 3,4-dihydroxy-2-butanone 4-phosphate + Formate + H+ in the cytosol. 3,4-Dihydroxy-2-butanone-4-phosphate synthase (EC 4.1.99.12), no gene assigned.
- 4-(1-D-Ribitylamino)-5-aminouracil + 3,4-dihydroxy-2-butanone 4-phosphate -> 6,7-Dimethyl-8-(1-D-ribityl)lumazine + 2 H2O + Phosphate in the cytosol. Riboflavin synthase (EC 2.5.1.78), encoded by WP_066588730.1 and WP_066588737.1.
- 2 6,7-Dimethyl-8-(1-D-ribityl)lumazine -> 4-(1-D-Ribitylamino)-5-aminouracil + Riboflavin in the cytosol. Riboflavin synthase (EC 2.5.1.9), encoded by WP_066588730.1 and WP_066588737.1.
- ATP + Riboflavin -> ADP + FMN + H+ in the cytosol. Riboflavin kinase (EC 2.7.1.26), encoded by WP_078056991.1 or WP_078057294.1.
- ATP + FMN + H+ -> FAD + Diphosphate in the cytosol. FMN adenylyltransferase (EC 2.7.7.2), encoded by WP_078056991.1.
- FMN + H+ + NADH -> Reduced FMN + NAD+ in the cytosol. FMN reductase (EC 1.5.1.42), encoded by WP_066583041.1 or WP_066585518.1 or WP_066590135.1.
- FMN + H+ + NADPH -> Reduced FMN + NADP+ in the cytosol. FMN reductase (EC 1.5.1.39), encoded by WP_066585518.1 or WP_066590135.1.
- H+ + 1-hydroxy-2-methyl-2-(E)-butenyl 4-diphosphate + NADH -> Dimethylallyl diphosphate + H2O + NAD+ in the cytosol. 1-hydroxy-2-methyl-2-(E)-butenyl 4-diphosphate reductase (dmpp) (EC 1.17.1.2), encoded by WP_066588808.1.
- Dimethylallyl diphosphate + Isopentenyl diphosphate -> Geranyl diphosphate + Diphosphate in the cytosol. Dimethylallyltranstransferase (EC 2.5.1.1), encoded by WP_078057522.1.
- Geranyl diphosphate + Isopentenyl diphosphate -> Farnesyl diphosphate + Diphosphate in the cytosol. Geranyltranstransferase (EC 2.5.1.10), encoded by WP_066583320.1 or WP_078057522.1.
- Farnesyl diphosphate + 5 Isopentenyl diphosphate -> All-trans-Octaprenyl diphosphate + 5 Diphosphate in the cytosol. Octaprenyl pyrophosphate synthase (EC 2.5.1.90), encoded by WP_066584431.1 or WP_078057522.1.
- 1,4-Dihydroxy-2-naphthoate + All-trans-Octaprenyl diphosphate -> 2-Demethylmenaquinone 8 + CO2 + H+ + Diphosphate in the cytosol. 1,4-dihydroxy-2-naphthoate octaprenyltransferase, encoded by WP_066584466.1.
- 2-Demethylmenaquinone 8 + S-Adenosyl-L-methionine -> S-Adenosyl-L-homocysteine + H+ + Menaquinone 8 in the cytosol. S-adenosylmethione:2-demethylmenaquinone methyltransferase, encoded by WP_078057329.1.
- Isopentenyl diphosphate <-> Dimethylallyl diphosphate in the cytosol. Isopentenyl-diphosphate D-isomerase (EC 5.3.3.2), encoded by WP_066584800.1.
- D-Erythrose 4-phosphate + H2O + NAD+ <-> 4-Phospho-D-erythronate + 2 H+ + NADH in the cytosol. Erythrose 4-phosphate dehydrogenase (EC 1.2.1.72), no gene assigned.
- 4-Phospho-D-erythronate + NAD+ <-> H+ + NADH + 2-Oxo-3-hydroxy-4-phosphobutanoate in the cytosol. Erythronate 4-phosphate (4per) dehydrogenase (EC 1.1.1.290), encoded by WP_066585196.1.
- L-Glutamate + 2-Oxo-3-hydroxy-4-phosphobutanoate <-> 2-Oxoglutarate + O-Phospho-4-hydroxy-L-threonine in the cytosol. O-Phospho-4-hydroxy-L-threonine:2-oxoglutarate aminotransferase (EC 2.6.1.52), encoded by WP_066590111.1.
- FAD + H+ + NADH -> FADH2 + NAD+ in the cytosol. FAD reductase (EC 1.5.1.45), encoded by WP_066585421.1 or WP_066588491.1.
- Oxidized glutathione + H+ + NADPH <-> 2 Reduced glutathione + NADP+ in the cytosol. Glutathione oxidoreductase (EC 1.8.1.7), encoded by WP_078056997.1.
- GTP + H2O -> 2-Amino-4-hydroxy-6-(erythro-1,2,3-trihydroxypropyl)dihydropteridine triphosphate + Formate + H+ in the cytosol. GTP cyclohydrolase I (EC 3.5.4.16), encoded by WP_066589515.1.
- 2-Amino-4-hydroxy-6-(erythro-1,2,3-trihydroxypropyl)dihydropteridine triphosphate + H2O -> Dihydroneopterin monophosphate + H+ + Diphosphate in the cytosol. Dihydroneopterin triphosphate pyrophosphatase (EC 3.6.1.67), encoded by WP_066585314.1 or WP_066587457.1 or WP_066587937.1.
- Dihydroneopterin monophosphate + H2O -> Dihydroneopterin + Phosphate in the cytosol. Dihydroneopterin monophosphate dephosphorylase (EC 3.6.1.-), encoded by WP_066585428.1 or WP_066587937.1.
- Dihydroneopterin <-> 6-hydroxymethyl dihydropterin + Glycolaldehyde in the cytosol. Dihydroneopterin aldolase reversible (EC 4.1.2.25), encoded by WP_066586817.1.
- 6-hydroxymethyl dihydropterin + ATP -> 6-hydroxymethyl-dihydropterin pyrophosphate + AMP + H+ in the cytosol. 6-hydroxymethyl-dihydropterin pyrophosphokinase (EC 2.7.6.3), no gene assigned.
- GTP + 3 H2O -> 2,5-Diamino-6-(ribosylamino)-4-(3H)-pyrimidinone 5'-phosphate + Formate + 2 H+ + Diphosphate in the cytosol. GTP cyclohydrolase II (25drapp) (EC 3.5.4.25), no gene assigned.
- 2,5-Diamino-6-(ribosylamino)-4-(3H)-pyrimidinone 5'-phosphate + H+ + H2O -> 5-Amino-6-(5'-phosphoribosylamino)uracil + Ammonium in the cytosol. Diaminohydroxyphosphoribosylaminopryrimidine deaminase (25drapp) (EC 3.5.4.26), encoded by WP_066589935.1.
- 5-Amino-6-(5'-phosphoribosylamino)uracil + H+ + NADPH -> 5-Amino-6-(5'-phosphoribitylamino)uracil + NADP+ in the cytosol. 5-amino-6-(5-phosphoribosylamino)uracil reductase (EC 1.1.1.193), no gene assigned.
- 5-Amino-6-(5'-phosphoribitylamino)uracil + H2O -> 4-(1-D-Ribitylamino)-5-aminouracil + Phosphate in the cytosol. Pyrimidine phosphatase (EC 3.1.3.-), no gene assigned.
- ATP + GTP -> AMP + Guanosine 3'-diphosphate 5'-triphosphate + H+ in the cytosol. GTP diphosphokinase (EC 2.7.6.5), encoded by WP_066588614.1 or WP_066588913.1.
- Guanosine 3'-diphosphate 5'-triphosphate + H2O -> GTP + Diphosphate in the cytosol. Guanosine 3'-diphosphate 5'-triphosphate 3'-diphosphatase (EC 3.1.7.2), encoded by WP_066583429.1.
- Guanosine 3'-diphosphate 5'-triphosphate + H2O -> H+ + Phosphate + Guanosine 3',5'-bis(diphosphate) in the cytosol. Guanosine-5'-triphosphate,3'-diphosphate diphosphatase (EC 3.6.1.40), no gene assigned.
- H2O + Guanosine 3',5'-bis(diphosphate) -> GDP + Diphosphate in the cytosol. Guanosine-3',5'-bis(diphosphate) 3'-diphosphatase (EC 3.1.7.2), encoded by WP_066583429.1.
- 4-Amino-5-hydroxymethyl-2-methylpyrimidine + ATP -> 4-Amino-2-methyl-5-phosphomethylpyrimidine + ADP + H+ in the cytosol. Hydroxymethylpyrimidine kinase (ATP) (EC 2.7.1.49), encoded by WP_066587573.1 or WP_066587593.1.
- 4-Amino-2-methyl-5-phosphomethylpyrimidine + ATP -> 2-Methyl-4-amino-5-hydroxymethylpyrimidine diphosphate + ADP in the cytosol. Phosphomethylpyrimidine kinase (EC 2.7.4.7), encoded by WP_066587573.1 or WP_066587593.1.
- Chorismate <-> Isochorismate in the cytosol. Isochorismate synthase (EC 5.4.4.2), encoded by WP_066583037.1 or WP_066583451.1.
- H2O + Isochorismate -> 2,3-Dihydro-2,3-dihydroxybenzoate + Pyruvate in the cytosol. Isochorismatase (EC 3.3.2.1), encoded by WP_066583449.1.
- 2,3-Dihydro-2,3-dihydroxybenzoate + NAD+ <-> 2,3-Dihydroxybenzoate + H+ + NADH in the cytosol. 2,3-dihydro-2,3-dihydroxybenzoate dehydrogenase (EC 1.3.1.28), encoded by WP_066583331.1 or WP_078057035.1.
- 2,3-Dihydroxybenzoate + ATP + H+ -> (2,3-Dihydroxybenzoyl)adenylate + Diphosphate in the cytosol. 2,3-dihydroxybenzoate adenylate synthase (EC 2.7.7.58), encoded by WP_066586034.1.
- 3 (2,3-Dihydroxybenzoyl)adenylate + 3 L-seryl-AMP -> 6 AMP + Enterochelin + 9 H+ in the cytosol. Enterochelin synthase, no gene assigned.
- 3 (2,3-Dihydroxybenzoyl)adenylate + 3 L-seryl-AMP -> 6 AMP + Enterochelin + 6 H+ in the cytosol. Enterochelin synthase, no gene assigned.
- H+ + 1-hydroxy-2-methyl-2-(E)-butenyl 4-diphosphate + NADH -> H2O + Isopentenyl diphosphate + NAD+ in the cytosol. 1-hydroxy-2-methyl-2-(E)-butenyl 4-diphosphate reductase (ipdp) (EC 1.17.1.2), encoded by WP_066588808.1.
- 3-Methyl-2-oxobutanoate + H2O + 5,10-Methylenetetrahydrofolate -> 2-Dehydropantoate + 5,6,7,8-Tetrahydrofolate in the cytosol. 3-methyl-2-oxobutanoate hydroxymethyltransferase (EC 2.1.2.11), encoded by WP_066589127.1.
- 2-Dehydropantoate + H+ + NADPH -> NADP+ + (R)-Pantoate in the cytosol. 2-dehydropantoate 2-reductase (EC 1.1.1.169), encoded by WP_078057334.1.
- H2O + NAD+ -> AMP + 2 H+ + NMN in the cytosol. NAD diphosphatase (EC 3.6.1.9), encoded by WP_078057020.1.
- ATP + H+ + NMN -> NAD+ + Diphosphate in the cytosol. Nicotinamide-nucleotide adenylyltransferase (EC 2.7.7.18), no gene assigned.
- H2O + NMN -> H+ + Nicotinamide + Alpha-D-Ribose 5-phosphate in the cytosol. NMN nucleosidase (EC 3.2.2.14), no gene assigned.
- H2O + Nicotinamide -> Nicotinate + Ammonium in the cytosol. Nicotinamidase (EC 3.5.1.19), encoded by WP_078057196.1 or WP_078057318.1.
- ATP + H2O + Nicotinate + 5-Phospho-alpha-D-ribose 1-diphosphate -> ADP + Nicotinate D-ribonucleotide + Phosphate + Diphosphate in the cytosol. Nicotinic acid mononucleotide pyrophosphorylase (EC 6.3.4.21), encoded by WP_066587859.1.
- ATP + NAD+ -> ADP + H+ + NADP+ in the cytosol. NAD kinase (EC 2.7.1.23), encoded by WP_066587447.1.
- ATP + H+ + L-Serine <-> Diphosphate + L-seryl-AMP in the cytosol. (L-seryl)adenylate synthase, encoded by WP_066584334.1 or WP_078057089.1.
- 2-Succinyl-6-hydroxy-2,4-cyclohexadiene-1-carboxylate -> H2O + O-Succinylbenzoate in the cytosol. O-succinylbenzoate-CoA synthase (EC 4.2.1.113), encoded by WP_066584449.1.
- ATP + CoA + O-Succinylbenzoate -> AMP + Diphosphate + O-Succinylbenzoyl-CoA in the cytosol. O-succinylbenzoate-CoA ligase (EC 6.2.1.26), encoded by WP_066584464.1 or WP_066587156.1.
- O-Succinylbenzoyl-CoA -> CoA + 1,4-Dihydroxy-2-naphthoate in the cytosol. Naphthoate synthase (EC 4.1.3.36), encoded by WP_066584451.1.
- Coproporphyrinogen III + 2 H+ + O2 -> 2 CO2 + 2 H2O + Protoporphyrinogen IX in the cytosol. Coproporphyrinogen oxidase (O2 required) (EC 1.3.3.3), encoded by WP_066589234.1.
- 1.5 O2 + Protoporphyrinogen IX -> 3 H2O + Protoporphyrin in the cytosol. Protoporphyrinogen oxidase (aerobic) (EC 1.3.3.4), encoded by WP_078056979.1.
- Fe2+ + Protoporphyrin -> 2 H+ + Protoheme in the cytosol. Ferrochelatase (EC 4.99.1.1), encoded by WP_066590160.1.
- L-Glutamate 1-semialdehyde <-> 5-Amino-4-oxopentanoate in the cytosol. Glutamate-1-semialdehyde aminotransferase (EC 5.4.3.8), encoded by WP_066584482.1 or WP_078057012.1.
- 2 5-Amino-4-oxopentanoate -> H+ + 2 H2O + Porphobilinogen in the cytosol. Porphobilinogen synthase (EC 4.2.1.24), encoded by WP_078057094.1.
- H2O + 4 Porphobilinogen -> Hydroxymethylbilane + 4 Ammonium in the cytosol. Hydroxymethylbilane synthase (EC 4.3.1.8), encoded by WP_066584504.1.
- Hydroxymethylbilane -> H2O + Uroporphyrinogen III in the cytosol. Uroporphyrinogen-III synthase (EC 4.2.1.75), encoded by WP_078057095.1.
- 2 S-Adenosyl-L-methionine + Uroporphyrinogen III -> 2 S-Adenosyl-L-homocysteine + Dihydrosirohydrochlorin + H+ in the cytosol. Uroporphyrinogen methyltransferase (EC 2.1.1.107), encoded by WP_066582924.1.
- Dihydrosirohydrochlorin + NAD+ -> H+ + NADH + Sirohydrochlorin in the cytosol. Sirohydrochlorin dehydrogenase (NAD) (EC 1.3.1.76), encoded by WP_066582924.1.
- Fe2+ + Sirohydrochlorin -> 3 H+ + Siroheme in the cytosol. Sirohydrochlorin ferrochelatase (EC 4.99.1.4), encoded by WP_066582924.1.
- Dihydrosirohydrochlorin + NAD+ -> H+ + NADH + Sirohydrochlorin 2 in the cytosol. SHCHD3, encoded by WP_066582924.1.
- 4 H+ + Uroporphyrinogen III -> 4 CO2 + Coproporphyrinogen III in the cytosol. Uroporphyrinogen decarboxylase (uroporphyrinogen III) (EC 4.1.1.37), encoded by WP_078057180.1.
- L-Glutamyl-tRNA(Glu) + H+ + NADPH -> L-Glutamate 1-semialdehyde + NADP+ + TRNA (Glu) in the cytosol. Glutamyl-tRNA reductase (EC 1.2.1.70), encoded by WP_066584507.1.
- ATP + L-Glutamate + TRNA (Glu) -> AMP + L-Glutamyl-tRNA(Glu) + Diphosphate in the cytosol. Glutamyl-tRNA synthetase (EC 6.1.1.24), encoded by WP_078057375.1.

Subsystem: Cofactor and Prosthetic Group Biosynthesis